ecModel_batch (SysBioChalmers/EnzymeConstrained_humanModels): Aminoacyl-tRNA biosynthesis
Organism: Homo sapiens
20 reactions and 20 genes.

reaction | equation | compartment | EC | gene rule | PMID
(No1) | ATP [cytosol] + tRNA(tyr) [cytosol] + tyrosine [cytosol] + 3.6075e-05 prot_P54577 [extracellular] -> AMP [cytosol] + L-tyrosyl-tRNA(tyr) [cytosol] + PPi [cytosol] | several | - | YARS1 | -
(No1) | alanine [cytosol] + ATP [cytosol] + tRNA(ala) [cytosol] + 2.3148e-06 prot_P49588 [extracellular] -> AMP [cytosol] + L-alanyl-tRNA(ala) [cytosol] + PPi [cytosol] | several | - | AARS1 | -
(No1) | arginine [cytosol] + ATP [cytosol] + tRNA(arg) [cytosol] + 1.7921e-05 prot_P54136 [extracellular] -> AMP [cytosol] + L-arginyl-tRNA(arg) [cytosol] + PPi [cytosol] | several | - | RARS1 | -
(No1) | asparagine [cytosol] + ATP [cytosol] + tRNA(asn) [cytosol] + 2.7503e-05 prot_O43776 [extracellular] -> AMP [cytosol] + L-asparaginyl-tRNA(asn) [cytosol] + PPi [cytosol] | several | - | NARS1 | -
(No1) | aspartate [cytosol] + ATP [cytosol] + tRNA(asp) [cytosol] + 4.1459e-05 prot_P14868 [extracellular] -> AMP [cytosol] + L-aspartyl-tRNA(asp) [cytosol] + PPi [cytosol] | several | - | DARS1 | -
(No1) | ATP [cytosol] + cysteine [cytosol] + tRNA(cys) [cytosol] + 1.9562e-06 prot_P49589 [extracellular] -> AMP [cytosol] + L-cysteinyl-tRNA(cys) [cytosol] + PPi [cytosol] | several | - | CARS1 | -
(No1) | ATP [cytosol] + glutamine [cytosol] + tRNA(gln) [cytosol] + 9.9206e-05 prot_P47897 [extracellular] -> AMP [cytosol] + L-glutaminyl-tRNA(gln) [cytosol] + PPi [cytosol] | several | - | QARS1 | -
(No1) | ATP [cytosol] + glutamate [cytosol] + tRNA(glu) [cytosol] + 3.4294e-06 prot_P07814 [extracellular] -> AMP [cytosol] + L-glutamyl-tRNA(glu) [cytosol] + PPi [cytosol] | several | - | EPRS1 | -
(No1) | ATP [cytosol] + glycine [cytosol] + tRNA(gly) [cytosol] + 1.6693e-05 prot_P41250 [extracellular] -> AMP [cytosol] + glycyl-tRNA(gly) [cytosol] + PPi [cytosol] | several | - | GARS1 | -
(No1) | ATP [cytosol] + histidine [cytosol] + tRNA(his) [cytosol] + 6.9444e-06 prot_P12081 [extracellular] -> AMP [cytosol] + L-histidyl-tRNA(his) [cytosol] + PPi [cytosol] | several | - | HARS1 | -
(No1) | ATP [cytosol] + isoleucine [cytosol] + tRNA(ile) [cytosol] + 2.6709e-06 prot_P41252 [extracellular] -> AMP [cytosol] + L-isoleucyl-tRNA(ile) [cytosol] + PPi [cytosol] | several | - | IARS1 | -
(No1) | ATP [cytosol] + leucine [cytosol] + tRNA(leu) [cytosol] + 0.00034722 prot_Q9P2J5 [extracellular] -> AMP [cytosol] + L-leucyl-tRNA(leu) [cytosol] + PPi [cytosol] | several | - | LARS1 | -
(No1) | ATP [cytosol] + lysine [cytosol] + tRNA(lys) [cytosol] + 6.4901e-06 prot_Q15046 [extracellular] -> AMP [cytosol] + L-lysyl-tRNA(lys) [cytosol] + PPi [cytosol] | several | - | KARS1 | -
(No1) | ATP [cytosol] + methionine [cytosol] + tRNA(met) [cytosol] + 0.0084175 prot_P56192 [extracellular] -> AMP [cytosol] + L-methionyl-tRNA(met) [cytosol] + PPi [cytosol] | several | - | MARS1 | -
(No1) | ATP [cytosol] + phenylalanine [cytosol] + tRNA(phe) [cytosol] + 9.5785e-05 prot_Q9NSD9 [extracellular] + 9.5785e-05 prot_Q9Y285 [extracellular] -> AMP [cytosol] + L-phenylalanyl-tRNA(phe) [cytosol] + PPi [cytosol] | several | - | FARSB and FARSA | -
(No1) | ATP [cytosol] + proline [cytosol] + tRNA(pro) [cytosol] + 3.4294e-06 prot_P07814 [extracellular] -> AMP [cytosol] + L-prolyl-tRNA(pro) [cytosol] + PPi [cytosol] | several | - | EPRS1 | -
(No1) | ATP [cytosol] + serine [cytosol] + tRNA(ser) [cytosol] + 7.1225e-05 prot_P49591 [extracellular] -> AMP [cytosol] + L-seryl-tRNA(ser) [cytosol] + PPi [cytosol] | several | - | SARS1 | -
(No1) | ATP [cytosol] + threonine [cytosol] + tRNA(thr) [cytosol] + 3.0864e-06 prot_P26639 [extracellular] -> AMP [cytosol] + L-threonyl-tRNA(thr) [cytosol] + PPi [cytosol] | several | - | TARS1 | -
(No1) | ATP [cytosol] + tRNA(trp) [cytosol] + tryptophan [cytosol] + 0.00019841 prot_P23381 [extracellular] -> AMP [cytosol] + L-tryptophanyl-tRNA(trp) [cytosol] + PPi [cytosol] | several | - | WARS1 | -
(No1) | ATP [cytosol] + tRNA(val) [cytosol] + valine [cytosol] + 5.5556e-06 prot_P26640 [extracellular] -> AMP [cytosol] + L-valyl-tRNA(val) [cytosol] + PPi [cytosol] | several | - | VARS1 | -